2021361.5 (emmamglass/bacterialvaginosis_interactions): Terpenoid backbone biosynthesis
Organism: Bifidobacteriaceae bacterium NR017
9 reactions and 8 genes.
The model file names no subsystems; reactions are grouped by the subsystem or pathway that their identifiers have in BiGG, VMH, KEGG or MetaCyc, so a group may be only a fragment of its pathway.
Identifiers like sth:STH1670 are KEGG genes, often of other species, which seem to stand in for this genome's matching genes.

1. (E)-4-hydroxy-3-methylbut-2-en-1-yl diphosphate reductase (rxn26481_c), EC 1.17.1.2
   1-Hydroxy-2-methyl-2-butenyl 4-diphosphate + NADH + H+ -> DMAPP + H2O + NAD  (cytosol)
   Genes: sth:STH1670 or tfr:BR63_04245

2. (2E,6E)-farnesyl diphosphate synthetase (rxn38135_c), EC 2.5.1.1
   Isopentenyldiphosphate + DMAPP -> PPi + H+ + Geranyldiphosphate  (cytosol)
   Genes: gva:HMPREF0424_0690

3. (2E,6E)-farnesyl diphosphate synthase (rxn38104_c), EC 2.5.1.10
   Geranyldiphosphate + Isopentenyldiphosphate -> Farnesyldiphosphate + PPi + H+  (cytosol)
   Genes: gva:HMPREF0424_0690

4. Trans,Trans-Farnesyl-Diphosphate:Isopentenyl-Diphosphate Farnesyltranstransferase (rxn38099_c), EC 2.5.1.29
   Isopentenyldiphosphate + Farnesyldiphosphate -> Geranylgeranyl diphosphate + PPi + H+  (cytosol)
   Genes: gva:HMPREF0424_0690

5. Isopentenylpyrophosphate Isomerase (rxn19936_c), EC 5.3.3.2
   Isopentenyldiphosphate <-> DMAPP  (cytosol)
   Genes: gva:HMPREF0424_0314 or piv:NCTC13079_01562

6. (E)-4-hydroxy-3-methylbut-2-en-1-yl diphosphate reductase (rxn19956_c), EC 1.17.1.2
   NADPH + H+ + 1-Hydroxy-2-methyl-2-butenyl 4-diphosphate -> Isopentenyldiphosphate + H2O + NADP  (cytosol)
   Genes: sth:STH1670 or tfr:BR63_04245

7. Di-Trans,Poly-Cis-Decaprenyl-Diphosphate:Isopentenyl-Diphosphate (rxn32376_c), EC 2.5.1.31
   trans,trans,cis-Geranylgeranyl diphosphate + 7 Isopentenyldiphosphate -> 7 PPi + 7 H+ + Bactoprenyl diphosphate  (cytosol)
   Genes: gva:HMPREF0424_0451

8. Atp:(R)-5-Diphosphomevalonate Carboxy-Lyase (Adding Atp; Isopentenyl-Diphosphate-Forming) (rxn00829_c), EC 4.1.1.33
   5-diphosphomevalonate + ATP -> Isopentenyldiphosphate + ADP + Phosphate + CO2  (cytosol)
   Genes: gva:HMPREF0424_0313

9. Hydroxymethylglutaryl-Coa Reductase (rxn37685_c), EC 1.1.1.88
   Mevalonic acid + 2 NAD + CoA <-> 2 NADH + 2 H+ + HMG-CoA  (cytosol)
   Genes: gva:HMPREF0424_0360

Genes: sth:STH1670, tfr:BR63_04245, gva:HMPREF0424_0451, gva:HMPREF0424_0690, gva:HMPREF0424_0314, piv:NCTC13079_01562, gva:HMPREF0424_0313, gva:HMPREF0424_0360